Pathway: Metabolic pathways - Elizabethkingia ursingii (part 3 of 6)
KEGG pathway ego01100
Organism: Elizabethkingia ursingii (Prokaryotes > Bacteria > Bacteroidota > Elizabethkingia)
Projected from a reference pathway through KEGG orthologs, so not all of it need apply to this organism.

Lysine biosynthesis, succinyl-DAP pathway, aspartate => lysine (module M00016, partly present):
Step 2: 4-Phospho-L-aspartate <=> L-Aspartate 4-semialdehyde. Reaction R02291 (BBD34_08115), as in step 2 of module M00018.
Step 3: L-Aspartate 4-semialdehyde <=> (2S,4S)-4-Hydroxy-2,3,4,5-tetrahydrodipicolinate. L-Aspartate 4-semialdehyde + Pyruvate <=> (2S,4S)-4-Hydroxy-2,3,4,5-tetrahydrodipicolinate + H2O (R10147, EC 4.3.3.7). Catalysed by 4-hydroxy-tetrahydrodipicolinate synthase: BBD34_07030, BBD34_12675.
Step 4: (2S,4S)-4-Hydroxy-2,3,4,5-tetrahydrodipicolinate <=> 2,3,4,5-Tetrahydrodipicolinate. 2,3,4,5-Tetrahydrodipicolinate + NAD+ + H2O <=> (2S,4S)-4-Hydroxy-2,3,4,5-tetrahydrodipicolinate + NADH + H+ (R04198, EC 1.17.1.8). Catalysed by 4-hydroxy-tetrahydrodipicolinate reductase: BBD34_05420, BBD34_11095, BBD34_16510. Alternatively: 2,3,4,5-Tetrahydrodipicolinate + NADP+ + H2O <=> (2S,4S)-4-Hydroxy-2,3,4,5-tetrahydrodipicolinate + NADPH + H+ (R04199, EC 1.17.1.8). Catalysed by 4-hydroxy-tetrahydrodipicolinate reductase: BBD34_05420, BBD34_11095, BBD34_16510.
Step 5: 2,3,4,5-Tetrahydrodipicolinate <=> N-Succinyl-2-L-amino-6-oxoheptanedioate. Succinyl-CoA + 2,3,4,5-Tetrahydrodipicolinate + H2O <=> CoA + N-Succinyl-2-L-amino-6-oxoheptanedioate (R04365, EC 2.3.1.117). Catalysed by 2,3,4,5-tetrahydropyridine-2,6-dicarboxylate N-succinyltransferase: BBD34_18790.
Step 6: N-Succinyl-2-L-amino-6-oxoheptanedioate <=> N-Succinyl-LL-2,6-diaminoheptanedioate. N-Succinyl-LL-2,6-diaminoheptanedioate + 2-Oxoglutarate <=> N-Succinyl-2-L-amino-6-oxoheptanedioate + L-Glutamate (R04475, EC 2.6.1.17). Catalysed by acetylornithine/N-succinyldiaminopimelate aminotransferase: BBD34_08370, BBD34_11635.
Step 7: N-Succinyl-LL-2,6-diaminoheptanedioate <=> LL-2,6-Diaminoheptanedioate. Reaction R02734. No gene is listed for this step.
Step 8: LL-2,6-Diaminoheptanedioate <=> meso-2,6-Diaminoheptanedioate (R02735, EC 5.1.1.7). Catalysed by diaminopimelate epimerase: BBD34_02325.
Step 9: meso-2,6-Diaminoheptanedioate <=> L-Lysine. meso-2,6-Diaminoheptanedioate <=> L-Lysine + CO2 (R00451, EC 4.1.1.20). Catalysed by diaminopimelate decarboxylase: BBD34_09935.

Methionine biosynthesis, aspartate => homoserine => methionine (module M00017, partly present):
Step 1: L-Aspartate <=> 4-Phospho-L-aspartate. Reaction R00480 (BBD34_03835, BBD34_05075, BBD34_00365, BBD34_07365), as in step 1 of module M00018.
Step 2: 4-Phospho-L-aspartate <=> L-Aspartate 4-semialdehyde. Reaction R02291 (BBD34_08115), as in step 2 of module M00018.
Step 3: L-Aspartate 4-semialdehyde <=> L-Homoserine. Reaction R01773 (BBD34_00365, BBD34_07365), as in step 3 of module M00018. Alternatively: Reaction R01775 (BBD34_00365, BBD34_07365), as in step 3 of module M00018.
Step 4: L-Homoserine <=> O-Succinyl-L-homoserine. Succinyl-CoA + L-Homoserine <=> CoA + O-Succinyl-L-homoserine (R01777, EC 2.3.1.46). Catalysed by homoserine O-acetyltransferase/O-succinyltransferase: BBD34_07370.
Step 5: O-Succinyl-L-homoserine <=> L-Cystathionine. Reaction R03260. No gene is listed for this step.
Step 6: From the product of step 3: L-Homoserine <=> O-Phospho-L-homoserine. Reaction R01771 (BBD34_00370), as in step 4 of module M00018.
Step 7: O-Phospho-L-homoserine <=> L-Cystathionine. Reaction R13363. No gene is listed for this step.
Step 8: L-Cystathionine <=> L-Homocysteine. L-Cystathionine + H2O <=> L-Homocysteine + Ammonia + Pyruvate (R01286, EC 4.4.1.13). Catalysed by cysteine-S-conjugate beta-lyase: BBD34_15485.
Step 9: L-Homocysteine <=> L-Methionine. 5-Methyltetrahydrofolate + L-Homocysteine <=> Tetrahydrofolate + L-Methionine (R00946, EC 2.1.1.13). Catalysed by 5-methyltetrahydrofolate--homocysteine methyltransferase: BBD34_07345, BBD34_07350. Alternatively: 5-Methyltetrahydropteroyltri-L-glutamate + L-Homocysteine <=> Tetrahydropteroyltri-L-glutamate + L-Methionine (R04405, EC 2.1.1.14). Catalysed by 5-methyltetrahydropteroyltriglutamate--homocysteine methyltransferase: BBD34_14235.

Riboflavin biosynthesis, plants and bacteria, GTP => riboflavin/FMN/FAD (module M00125, partly present):
Step 1: GTP <=> 2,5-Diamino-6-(5-phospho-D-ribosylamino)pyrimidin-4(3H)-one. GTP + 4 H2O <=> Formate + 2,5-Diamino-6-(5-phospho-D-ribosylamino)pyrimidin-4(3H)-one + 2 Orthophosphate (R00425, EC 3.5.4.25). Catalysed by GTP cyclohydrolase II: BBD34_06830; 3,4-dihydroxy 2-butanone 4-phosphate synthase / GTP cyclohydrolase II: BBD34_11505.
Step 2: 2,5-Diamino-6-(5-phospho-D-ribosylamino)pyrimidin-4(3H)-one <=> 5-Amino-6-(5'-phosphoribosylamino)uracil. 2,5-Diamino-6-(5-phospho-D-ribosylamino)pyrimidin-4(3H)-one + H2O <=> 5-Amino-6-(5'-phosphoribosylamino)uracil + Ammonia (R03459, EC 3.5.4.26). Catalysed by diaminohydroxyphosphoribosylaminopyrimidine deaminase / 5-amino-6-(5-phosphoribosylamino)uracil reductase: BBD34_04520.
Step 3: 5-Amino-6-(5'-phosphoribosylamino)uracil <=> 5-Amino-6-(5'-phospho-D-ribitylamino)uracil. 5-Amino-6-(5'-phospho-D-ribitylamino)uracil + NADP+ <=> 5-Amino-6-(5'-phosphoribosylamino)uracil + NADPH + H+ (R03458, EC 1.1.1.193). Catalysed by diaminohydroxyphosphoribosylaminopyrimidine deaminase / 5-amino-6-(5-phosphoribosylamino)uracil reductase: BBD34_04520.
Step 4: 5-Amino-6-(5'-phospho-D-ribitylamino)uracil <=> 5-Amino-6-(1-D-ribitylamino)uracil. Reaction R07280. No gene is listed for this step.
Step 5: New starting compound: D-Ribulose 5-phosphate <=> L-3,4-Dihydroxybutan-2-one 4-phosphate. D-Ribulose 5-phosphate <=> L-3,4-Dihydroxybutan-2-one 4-phosphate + Formate (R07281, EC 4.1.99.12). Catalysed by 3,4-dihydroxy 2-butanone 4-phosphate synthase: BBD34_11785; 3,4-dihydroxy 2-butanone 4-phosphate synthase / GTP cyclohydrolase II: BBD34_11505.
Step 6: 5-Amino-6-(1-D-ribitylamino)uracil + L-3,4-Dihydroxybutan-2-one 4-phosphate <=> 6,7-Dimethyl-8-(D-ribityl)lumazine. 5-Amino-6-(1-D-ribitylamino)uracil + L-3,4-Dihydroxybutan-2-one 4-phosphate <=> 6,7-Dimethyl-8-(D-ribityl)lumazine + 2 H2O + Orthophosphate (R04457, EC 2.5.1.78). Catalysed by 6,7-dimethyl-8-ribityllumazine synthase: BBD34_10140.
Step 7: 6,7-Dimethyl-8-(D-ribityl)lumazine <=> Riboflavin. 2 6,7-Dimethyl-8-(D-ribityl)lumazine <=> Riboflavin + 5-Amino-6-(1-D-ribitylamino)uracil (R00066, EC 2.5.1.9). Catalysed by riboflavin synthase: BBD34_10720.
Step 8: Riboflavin <=> FMN. ATP + Riboflavin <=> ADP + FMN (R00549, EC 2.7.1.26). Catalysed by riboflavin kinase / FMN adenylyltransferase: BBD34_02195.
Step 9: FMN <=> FAD. ATP + FMN <=> Diphosphate + FAD (R00161, EC 2.7.7.2). Catalysed by riboflavin kinase / FMN adenylyltransferase: BBD34_02195.

KDO2-lipid A biosynthesis, Raetz pathway, LpxL-LpxM type (module M00060, partly present):
Step 1: UDP-N-acetyl-alpha-D-glucosamine <=> UDP-3-O-(3-hydroxytetradecanoyl)-N-acetylglucosamine. (3R)-3-Hydroxytetradecanoyl-[acyl-carrier protein] + UDP-N-acetyl-alpha-D-glucosamine <=> Acyl-carrier protein + UDP-3-O-(3-hydroxytetradecanoyl)-N-acetylglucosamine (R04567, EC 2.3.1.129). Catalysed by UDP-N-acetylglucosamine acyltransferase: BBD34_03500.
Step 2: UDP-3-O-(3-hydroxytetradecanoyl)-N-acetylglucosamine <=> UDP-3-O-(3-hydroxytetradecanoyl)-D-glucosamine. UDP-3-O-(3-hydroxytetradecanoyl)-N-acetylglucosamine + H2O <=> UDP-3-O-(3-hydroxytetradecanoyl)-D-glucosamine + Acetate (R04587, EC 3.5.1.108). Catalysed by UDP-3-O-[3-hydroxymyristoyl] N-acetylglucosamine deacetylase / 3-hydroxyacyl-[acyl-carrier-protein] dehydratase: BBD34_03505.
Step 3: UDP-3-O-(3-hydroxytetradecanoyl)-D-glucosamine <=> UDP-2,3-bis(3-hydroxytetradecanoyl)glucosamine. UDP-3-O-(3-hydroxytetradecanoyl)-D-glucosamine + (3R)-3-Hydroxytetradecanoyl-[acyl-carrier protein] <=> UDP-2,3-bis(3-hydroxytetradecanoyl)glucosamine + Acyl-carrier protein (R04550, EC 2.3.1.191). Catalysed by UDP-3-O-[3-hydroxymyristoyl] glucosamine N-acyltransferase: BBD34_03490, BBD34_03510.
Step 4: UDP-2,3-bis(3-hydroxytetradecanoyl)glucosamine <=> Lipid X. UDP-2,3-bis(3-hydroxytetradecanoyl)glucosamine + H2O <=> UMP + Lipid X (R04549, EC 3.6.1.54). Catalysed by UDP-2,3-diacylglucosamine hydrolase: BBD34_12525.
Step 5: UDP-2,3-bis(3-hydroxytetradecanoyl)glucosamine + Lipid X <=> Lipid A disaccharide. UDP-2,3-bis(3-hydroxytetradecanoyl)glucosamine + Lipid X <=> UDP + Lipid A disaccharide (R04606, EC 2.4.1.182). Catalysed by lipid-A-disaccharide synthase: BBD34_10930.
Step 6: Lipid A disaccharide <=> 2,3,2'3'-Tetrakis(3-hydroxytetradecanoyl)-D-glucosaminyl-1,6-beta-D-glucosamine 1,4'-bisphosphate. ATP + Lipid A disaccharide <=> ADP + 2,3,2'3'-Tetrakis(3-hydroxytetradecanoyl)-D-glucosaminyl-1,6-beta-D-glucosamine 1,4'-bisphosphate (R04657, EC 2.7.1.130). Catalysed by tetraacyldisaccharide 4'-kinase: BBD34_11210.
Step 7: 2,3,2'3'-Tetrakis(3-hydroxytetradecanoyl)-D-glucosaminyl-1,6-beta-D-glucosamine 1,4'-bisphosphate <=> 3-Deoxy-D-manno-octulosonyl-lipid IV(A). 2,3,2'3'-Tetrakis(3-hydroxytetradecanoyl)-D-glucosaminyl-1,6-beta-D-glucosamine 1,4'-bisphosphate + CMP-3-deoxy-D-manno-octulosonate <=> 3-Deoxy-D-manno-octulosonyl-lipid IV(A) + CMP (R04658, EC 2.4.99.12). Catalysed by 3-deoxy-D-manno-octulosonic-acid transferase: BBD34_10790.
Step 8: 3-Deoxy-D-manno-octulosonyl-lipid IV(A) <=> KDO2-lipid IVA. 3-Deoxy-D-manno-octulosonyl-lipid IV(A) + CMP-3-deoxy-D-manno-octulosonate <=> KDO2-lipid IVA + CMP (R05074, EC 2.4.99.13). Catalysed by 3-deoxy-D-manno-octulosonic-acid transferase: BBD34_10790.
Step 9: KDO2-lipid IVA <=> Lauroyl-KDO2-lipid IV(A). Reaction R05146. No gene is listed for this step.
Step 10: Lauroyl-KDO2-lipid IV(A) <=> KDO2-lipid A. Reaction R05075. No gene is listed for this step.

Menaquinone biosynthesis, chorismate (+ polyprenyl-PP) => menaquinol (module M00116, partly present):
Step 1: Chorismate <=> Isochorismate (R01717, EC 5.4.4.2). Catalysed by isochorismate synthase: BBD34_05375.
Step 2: Isochorismate <=> 2-Succinyl-5-enolpyruvyl-6-hydroxy-3-cyclohexene-1-carboxylate. Isochorismate + 2-Oxoglutarate <=> 2-Succinyl-5-enolpyruvyl-6-hydroxy-3-cyclohexene-1-carboxylate + CO2 (R08165, EC 2.2.1.9). Catalysed by 2-succinyl-5-enolpyruvyl-6-hydroxy-3-cyclohexene-1-carboxylate synthase: BBD34_09550.
Step 3: 2-Succinyl-5-enolpyruvyl-6-hydroxy-3-cyclohexene-1-carboxylate <=> (1R,6R)-6-Hydroxy-2-succinylcyclohexa-2,4-diene-1-carboxylate. Reaction R08166. No gene is listed for this step.
Step 4: (1R,6R)-6-Hydroxy-2-succinylcyclohexa-2,4-diene-1-carboxylate <=> 2-Succinylbenzoate. 2-Succinylbenzoate + H2O <=> (1R,6R)-6-Hydroxy-2-succinylcyclohexa-2,4-diene-1-carboxylate (R04031, EC 4.2.1.113). Catalysed by o-succinylbenzoate synthase: BBD34_05085.
Step 5: 2-Succinylbenzoate <=> 2-Succinylbenzoyl-CoA. ATP + 2-Succinylbenzoate + CoA <=> AMP + Diphosphate + 2-Succinylbenzoyl-CoA (R04030, EC 6.2.1.26). Catalysed by o-succinylbenzoate---CoA ligase: BBD34_12025.
Step 6: 2-Succinylbenzoyl-CoA <=> 1,4-Dihydroxy-2-naphthoyl-CoA. 2-Succinylbenzoyl-CoA <=> 1,4-Dihydroxy-2-naphthoyl-CoA + H2O (R07263, EC 4.1.3.36). Catalysed by naphthoate synthase: BBD34_02290.
Step 7: 1,4-Dihydroxy-2-naphthoyl-CoA <=> 1,4-Dihydroxy-2-naphthoate. 1,4-Dihydroxy-2-naphthoyl-CoA + H2O <=> 1,4-Dihydroxy-2-naphthoate + CoA (R07262, EC 3.1.2.28). Catalysed by 1,4-dihydroxy-2-naphthoyl-CoA hydrolase: BBD34_05370.
Step 8: 1,4-Dihydroxy-2-naphthoate + all-trans-Polyprenyl diphosphate <=> Demethylmenaquinol. all-trans-Polyprenyl diphosphate + 1,4-Dihydroxy-2-naphthoate <=> Demethylmenaquinol + Diphosphate + CO2 (R10757, EC 2.5.1.74). Catalysed by 1,4-dihydroxy-2-naphthoate polyprenyltransferase: BBD34_02280.
Step 9: Demethylmenaquinol <=> Menaquinol. Demethylmenaquinol + S-Adenosyl-L-methionine <=> Menaquinol + S-Adenosyl-L-homocysteine (R09736, EC 2.1.1.163). Catalysed by demethylmenaquinone methyltransferase / 2-methoxy-6-polyprenyl-1,4-benzoquinol methylase: BBD34_16235.

Phenylacetate degradation, phenylaxetate => acetyl-CoA/succinyl-CoA (module M00878, partly present):
Step 1: Phenylacetic acid <=> Phenylacetyl-CoA. ATP + Phenylacetic acid + CoA <=> AMP + Diphosphate + Phenylacetyl-CoA (R02539, EC 6.2.1.30). Catalysed by phenylacetate-CoA ligase: BBD34_06730.
Step 2: Phenylacetyl-CoA <=> 2-(1,2-Epoxy-1,2-dihydrophenyl)acetyl-CoA. Phenylacetyl-CoA + Oxygen + NADPH + H+ <=> 2-(1,2-Epoxy-1,2-dihydrophenyl)acetyl-CoA + H2O + NADP+ (R09838, EC 1.14.13.149). Catalysed by ring-1,2-phenylacetyl-CoA epoxidase subunit PaaC: BBD34_06700; ring-1,2-phenylacetyl-CoA epoxidase subunit PaaD: BBD34_06690; ring-1,2-phenylacetyl-CoA epoxidase subunit PaaE: BBD34_00285, BBD34_06720.
Step 3: 2-(1,2-Epoxy-1,2-dihydrophenyl)acetyl-CoA <=> 2-Oxepin-2(3H)-ylideneacetyl-CoA (R09837, EC 5.3.3.18). Catalysed by 2-(1,2-epoxy-1,2-dihydrophenyl)acetyl-CoA isomerase: BBD34_06685.
Step 4: 2-Oxepin-2(3H)-ylideneacetyl-CoA <=> 3-Oxo-5,6-dehydrosuberyl-CoA semialdehyde. 2-Oxepin-2(3H)-ylideneacetyl-CoA + H2O <=> 3-Oxo-5,6-dehydrosuberyl-CoA semialdehyde (R09836, EC 3.3.2.12). Catalysed by oxepin-CoA hydrolase / 3-oxo-5,6-dehydrosuberyl-CoA semialdehyde dehydrogenase: BBD34_06655.
Step 5: 3-Oxo-5,6-dehydrosuberyl-CoA semialdehyde <=> 3-Oxo-5,6-dehydrosuberyl-CoA. 3-Oxo-5,6-dehydrosuberyl-CoA semialdehyde + NADP+ + H2O <=> 3-Oxo-5,6-dehydrosuberyl-CoA + NADPH + H+ (R09820, EC 1.2.1.91). Catalysed by oxepin-CoA hydrolase / 3-oxo-5,6-dehydrosuberyl-CoA semialdehyde dehydrogenase: BBD34_06655.
Step 6: 3-Oxo-5,6-dehydrosuberyl-CoA <=> 5-Carboxy-2-pentenoyl-CoA. 3-Oxo-5,6-dehydrosuberyl-CoA + CoA <=> 5-Carboxy-2-pentenoyl-CoA + Acetyl-CoA (R09839, EC 2.3.1.223). Catalysed by 2-(1,2-epoxy-1,2-dihydrophenyl)acetyl-CoA isomerase: BBD34_06685.
Step 7: 5-Carboxy-2-pentenoyl-CoA <=> (3S)-3-Hydroxyadipyl-CoA. Reaction R06942. No gene is listed for this step.
Step 8: (3S)-3-Hydroxyadipyl-CoA <=> 3-Oxoadipyl-CoA. (3S)-3-Hydroxyadipyl-CoA + NAD+ <=> 3-Oxoadipyl-CoA + NADH + H+ (R06941, EC 1.1.1.157). Catalysed by 3-hydroxybutyryl-CoA dehydrogenase: BBD34_06680, BBD34_13335, BBD34_16145.
Step 9: 3-Oxoadipyl-CoA <=> Succinyl-CoA. Succinyl-CoA + Acetyl-CoA <=> CoA + 3-Oxoadipyl-CoA (R00829, EC 2.3.1.16). Catalysed by acetyl-CoA acyltransferase: BBD34_00250.

Thiamine biosynthesis, prokaryotes, AIR (+ DXP/tyrosine) => TMP/TPP (module M00127, partly present):
Step 1: Sulfur-carrier protein <=> Adenylyl-[sulfur-carrier protein]. Reaction R07459. No gene is listed for this step.
Step 2: Adenylyl-[sulfur-carrier protein] <=> Thiocarboxy-[sulfur-carrier protein]. Reaction R07461. No gene is listed for this step.
Step 3: New starting compound: L-Tyrosine <=> Iminoglycine. L-Tyrosine + S-Adenosyl-L-methionine + Reduced acceptor <=> Iminoglycine + 4-Cresol + 5'-Deoxyadenosine + L-Methionine + Acceptor (R10246, EC 4.1.99.19). Catalysed by 2-iminoacetate synthase: BBD34_03420.
Step 4: 1-Deoxy-D-xylulose 5-phosphate + Iminoglycine + Thiocarboxy-[sulfur-carrier protein] <=> 2-[(2R,5Z)-2-Carboxy-4-methylthiazol-5(2H)-ylidene]ethyl phosphate. 1-Deoxy-D-xylulose 5-phosphate + Iminoglycine + Thiocarboxy-[sulfur-carrier protein] <=> 2-[(2R,5Z)-2-Carboxy-4-methylthiazol-5(2H)-ylidene]ethyl phosphate + Sulfur-carrier protein + 2 H2O (R10247, EC 2.8.1.10). Catalysed by thiazole synthase: BBD34_03425.
Step 5: 2-[(2R,5Z)-2-Carboxy-4-methylthiazol-5(2H)-ylidene]ethyl phosphate <=> 2-(2-Carboxy-4-methylthiazol-5-yl)ethyl phosphate. Reaction R09977. No gene is listed for this step.
Step 6: New starting compound: Aminoimidazole ribotide <=> 4-Amino-2-methyl-5-(phosphooxymethyl)pyrimidine. Aminoimidazole ribotide + S-Adenosyl-L-methionine <=> 4-Amino-2-methyl-5-(phosphooxymethyl)pyrimidine + 5'-Deoxyadenosine + L-Methionine + Formate + CO (R03472, EC 4.1.99.17). Catalysed by phosphomethylpyrimidine synthase: BBD34_03440.
Step 7: 4-Amino-2-methyl-5-(phosphooxymethyl)pyrimidine <=> 4-Amino-5-hydroxymethyl-2-methylpyrimidine diphosphate. Reaction R04509 (BBD34_14925), as in step 3 of module M00899.
Step 8: 4-Amino-5-hydroxymethyl-2-methylpyrimidine diphosphate + 2-(2-Carboxy-4-methylthiazol-5-yl)ethyl phosphate <=> Thiamin monophosphate. 4-Amino-5-hydroxymethyl-2-methylpyrimidine diphosphate + 2-(2-Carboxy-4-methylthiazol-5-yl)ethyl phosphate <=> Thiamin monophosphate + Diphosphate + CO2 (R10712, EC 2.5.1.3). Catalysed by thiamine-phosphate pyrophosphorylase: BBD34_03430, BBD34_03435, BBD34_14930.
Step 9: Thiamin monophosphate <=> Thiamin diphosphate. ATP + Thiamin monophosphate <=> ADP + Thiamin diphosphate (R00617, EC 2.7.4.16). Catalysed by thiamine-monophosphate kinase: BBD34_10075.

Arginine biosynthesis, glutamate => acetylcitrulline => arginine (module M00845, partly present):
Step 1: L-Glutamate <=> N-Acetyl-L-glutamate. Reaction R00259. No gene is listed for this step.
Step 2: N-Acetyl-L-glutamate <=> N-Acetyl-L-glutamate 5-phosphate. ATP + N-Acetyl-L-glutamate <=> ADP + N-Acetyl-L-glutamate 5-phosphate (R02649, EC 2.7.2.8). Catalysed by acetylglutamate kinase: BBD34_08360.
Step 3: N-Acetyl-L-glutamate 5-phosphate <=> N-Acetyl-L-glutamate 5-semialdehyde. N-Acetyl-L-glutamate 5-semialdehyde + Orthophosphate + NADP+ <=> N-Acetyl-L-glutamate 5-phosphate + NADPH + H+ (R03443, EC 1.2.1.38). Catalysed by N-acetyl-gamma-glutamyl-phosphate reductase: BBD34_08375.
Step 4: N-Acetyl-L-glutamate 5-semialdehyde <=> N-Acetylornithine. N-Acetylornithine + 2-Oxoglutarate <=> N-Acetyl-L-glutamate 5-semialdehyde + L-Glutamate (R02283, EC 2.6.1.11). Catalysed by acetylornithine/N-succinyldiaminopimelate aminotransferase: BBD34_08370, BBD34_11635.
Step 5: N-Acetylornithine + Carbamoyl phosphate <=> N-Acetyl-L-citrulline. Reaction R07245. No gene is listed for this step.
Step 6: N-Acetyl-L-citrulline <=> L-Citrulline. N-Acetyl-L-citrulline + H2O <=> Acetate + L-Citrulline (R09107, EC 3.5.1.16). Catalysed by acetylornithine deacetylase: BBD34_08355.
Step 7: L-Citrulline + L-Aspartate <=> N-(L-Arginino)succinate. ATP + L-Citrulline + L-Aspartate <=> AMP + Diphosphate + N-(L-Arginino)succinate (R01954, EC 6.3.4.5). Catalysed by argininosuccinate synthase: BBD34_08380.
Step 8: N-(L-Arginino)succinate <=> L-Arginine + Fumarate. N-(L-Arginino)succinate <=> Fumarate + L-Arginine (R01086, EC 4.3.2.1). Catalysed by argininosuccinate lyase: BBD34_08350.

PreQ1 biosynthesis, GTP => 7-Aminomethyl-7-deazaguanine (module M00988, partly present):
Step 1: GTP <=> Formamidopyrimidine nucleoside triphosphate. Reaction R00428 (BBD34_11040), as in step 1 of module M00126.
Step 2: Formamidopyrimidine nucleoside triphosphate <=> 2,5-Diaminopyrimidine nucleoside triphosphate. Reaction R05046 (BBD34_11040), as in step 2 of module M00126.
Step 3: 2,5-Diaminopyrimidine nucleoside triphosphate <=> 2,5-Diamino-6-(5'-triphosphoryl-3',4'-trihydroxy-2'-oxopentyl)-amino-4-oxopyrimidine. Reaction R05048 (BBD34_11040), as in step 3 of module M00126.
Step 4: 2,5-Diamino-6-(5'-triphosphoryl-3',4'-trihydroxy-2'-oxopentyl)-amino-4-oxopyrimidine <=> 7,8-Dihydroneopterin 3'-triphosphate. Reaction R04639 (BBD34_11040), as in step 4 of module M00126.
Step 5: 7,8-Dihydroneopterin 3'-triphosphate <=> 6-Carboxy-5,6,7,8-tetrahydropterin. 7,8-Dihydroneopterin 3'-triphosphate + H2O <=> 6-Carboxy-5,6,7,8-tetrahydropterin + Acetaldehyde + Triphosphate (R09959, EC 4.1.2.50). Catalysed by 6-pyruvoyltetrahydropterin/6-carboxytetrahydropterin synthase: BBD34_12530.
Step 6: 6-Carboxy-5,6,7,8-tetrahydropterin <=> 7-Carboxy-7-carbaguanine. 6-Carboxy-5,6,7,8-tetrahydropterin <=> 7-Carboxy-7-carbaguanine + Ammonia (R10002, EC 4.3.99.3). Catalysed by 7-carboxy-7-deazaguanine synthase: BBD34_08510.
Step 7: 7-Carboxy-7-carbaguanine <=> 7-Cyano-7-carbaguanine. Reaction R09978. No gene is listed for this step.
Step 8: 7-Cyano-7-carbaguanine <=> 7-Aminomethyl-7-carbaguanine. Reaction R07605. No gene is listed for this step.

Shikimate pathway, phosphoenolpyruvate + erythrose-4P => chorismate (module M00022, partly present):
Step 1: Phosphoenolpyruvate + D-Erythrose 4-phosphate <=> 2-Dehydro-3-deoxy-D-arabino-heptonate 7-phosphate. Reaction R01826. No gene is listed for this step.
Step 2: 2-Dehydro-3-deoxy-D-arabino-heptonate 7-phosphate <=> 3-Dehydroquinate. 2-Dehydro-3-deoxy-D-arabino-heptonate 7-phosphate <=> 3-Dehydroquinate + Orthophosphate (R03083, EC 4.2.3.4). Catalysed by 3-dehydroquinate synthase: BBD34_01215.
Step 3: 3-Dehydroquinate <=> 3-Dehydroshikimate. 3-Dehydroquinate <=> 3-Dehydroshikimate + H2O (R03084, EC 4.2.1.10). Catalysed by 3-dehydroquinate dehydratase II: BBD34_07910.
Step 4: 3-Dehydroshikimate <=> Shikimate. Reaction R02413. No gene is listed for this step.
Step 5: Shikimate <=> Shikimate 3-phosphate. ATP + Shikimate <=> ADP + Shikimate 3-phosphate (R02412, EC 2.7.1.71). Catalysed by shikimate kinase: BBD34_12695.
Step 6: Shikimate 3-phosphate <=> 5-O-(1-Carboxyvinyl)-3-phosphoshikimate. Phosphoenolpyruvate + Shikimate 3-phosphate <=> Orthophosphate + 5-O-(1-Carboxyvinyl)-3-phosphoshikimate (R03460, EC 2.5.1.19). Catalysed by 3-phosphoshikimate 1-carboxyvinyltransferase: BBD34_10505.
Step 7: 5-O-(1-Carboxyvinyl)-3-phosphoshikimate <=> Chorismate. 5-O-(1-Carboxyvinyl)-3-phosphoshikimate <=> Chorismate + Orthophosphate (R01714, EC 4.2.3.5). Catalysed by chorismate synthase: BBD34_11310.

C5 isoprenoid biosynthesis, mevalonate pathway (module M00095, partly present):
Step 1: Acetyl-CoA <=> Acetoacetyl-CoA. 2 Acetyl-CoA <=> CoA + Acetoacetyl-CoA (R00238, EC 2.3.1.16, 2.3.1.9). Catalysed by acetyl-CoA C-acetyltransferase: BBD34_00385; acetyl-CoA acyltransferase: BBD34_00250.
Step 2: Acetoacetyl-CoA + Acetyl-CoA <=> (S)-3-Hydroxy-3-methylglutaryl-CoA. (S)-3-Hydroxy-3-methylglutaryl-CoA + CoA <=> Acetyl-CoA + H2O + Acetoacetyl-CoA (R01978, EC 2.3.3.10). Catalysed by hydroxymethylglutaryl-CoA synthase: BBD34_05180.
Step 3: (S)-3-Hydroxy-3-methylglutaryl-CoA <=> (R)-Mevalonate. Reaction R02082. No gene is listed for this step.
Step 4: (R)-Mevalonate <=> (R)-5-Phosphomevalonate. ATP + (R)-Mevalonate <=> ADP + (R)-5-Phosphomevalonate (R02245, EC 2.7.1.36). Catalysed by mevalonate kinase: BBD34_18320.
Step 5: (R)-5-Phosphomevalonate <=> (R)-5-Diphosphomevalonate. Reaction R03245. No gene is listed for this step.
Step 6: (R)-5-Diphosphomevalonate <=> Isopentenyl diphosphate. ATP + (R)-5-Diphosphomevalonate <=> ADP + Orthophosphate + Isopentenyl diphosphate + CO2 (R01121, EC 4.1.1.33). Catalysed by diphosphomevalonate decarboxylase: BBD34_05245.
Step 7: Isopentenyl diphosphate <=> Dimethylallyl diphosphate (R01123, EC 5.3.3.2). Catalysed by isopentenyl-diphosphate Delta-isomerase: BBD34_18520.

Pyrimidine deoxyribonucleotide biosynthesis, UDP => dTTP (module M00938, partly present):
Step 1: UDP <=> dUDP. Reaction R02018 (BBD34_06130, BBD34_06140, BBD34_06995), as in step 7 of module M00053.
Step 2: dUDP <=> dUTP. Reaction R02331 (BBD34_00395), as in step 8 of module M00053.
Step 3: dUTP <=> dUMP. dUTP + H2O <=> dUMP + Diphosphate (R02100, EC 3.6.1.23). Catalysed by dUTP diphosphatase: BBD34_06800.
Step 4: dUMP <=> dTMP. dUMP + 5,10-Methylenetetrahydrofolate <=> Dihydrofolate + dTMP (R02101, EC 2.1.1.45). Catalysed by thymidylate synthase: BBD34_12730.
Step 5: dTMP <=> dTDP. Reaction R02094. No gene is listed for this step.
Step 6: dTDP <=> dTTP. ATP + dTDP <=> ADP + dTTP (R02093, EC 2.7.4.6). Catalysed by nucleoside-diphosphate kinase: BBD34_00395.

Glucuronate degradation, glucuronate => pyruvate + glyceraldehyde-3P (module M00061, partly present):
Step 1: D-Glucuronate <=> D-Fructuronate (R01482, EC 5.3.1.12). Catalysed by glucuronate isomerase: BBD34_10445.
Step 2: D-Fructuronate <=> D-Mannonate. Reaction R02454. No gene is listed for this step.
Step 3: D-Mannonate <=> 2-Dehydro-3-deoxy-D-gluconate. D-Mannonate <=> 2-Dehydro-3-deoxy-D-gluconate + H2O (R05606, EC 4.2.1.8). Catalysed by mannonate dehydratase: BBD34_10440.
Step 4: 2-Dehydro-3-deoxy-D-gluconate <=> 2-Dehydro-3-deoxy-6-phospho-D-gluconate. ATP + 2-Dehydro-3-deoxy-D-gluconate <=> ADP + 2-Dehydro-3-deoxy-6-phospho-D-gluconate (R01541, EC 2.7.1.45). Catalysed by 2-dehydro-3-deoxygluconokinase: BBD34_10430, BBD34_13785.
Step 5: 2-Dehydro-3-deoxy-6-phospho-D-gluconate <=> Pyruvate + D-Glyceraldehyde 3-phosphate. 2-Dehydro-3-deoxy-6-phospho-D-gluconate <=> D-Glyceraldehyde 3-phosphate + Pyruvate (R05605, EC 4.1.2.14). Catalysed by 2-dehydro-3-deoxyphosphogluconate aldolase / (4S)-4-hydroxy-2-oxoglutarate aldolase: BBD34_10425, BBD34_13790.

Tyrosine degradation, tyrosine => homogentisate (module M00044, partly present):
Step 1: L-Tyrosine <=> 3-(4-Hydroxyphenyl)pyruvate. L-Tyrosine + 2-Oxoglutarate <=> 3-(4-Hydroxyphenyl)pyruvate + L-Glutamate (R00734, EC 2.6.1.1, 2.6.1.9). Catalysed by aspartate aminotransferase: BBD34_00465, BBD34_02240, BBD34_12415; histidinol-phosphate aminotransferase: BBD34_16010.
Step 2: 3-(4-Hydroxyphenyl)pyruvate <=> Homogentisate. 3-(4-Hydroxyphenyl)pyruvate + Oxygen <=> Homogentisate + CO2 (R02521, EC 1.13.11.27). Catalysed by 4-hydroxyphenylpyruvate dioxygenase: BBD34_15695.
Step 3: Homogentisate <=> 4-Maleylacetoacetate. Homogentisate + Oxygen <=> 4-Maleylacetoacetate (R02519, EC 1.13.11.5). Catalysed by homogentisate 1,2-dioxygenase: BBD34_15705.
Step 4: 4-Maleylacetoacetate <=> 4-Fumarylacetoacetate. Reaction R03181. No gene is listed for this step.
Step 5: 4-Fumarylacetoacetate <=> Acetoacetate + Fumarate. Acetoacetate + Fumarate <=> 4-Fumarylacetoacetate + H2O (R01364, EC 3.7.1.2). Catalysed by fumarylacetoacetase: BBD34_15685.

Galacturonate degradation, bacteria, galacturonate => pyruvate + glyceraldehyde-3P (module M00631, partly present):
Step 1: D-Galacturonate <=> D-Tagaturonate (R01983, EC 5.3.1.12). Catalysed by glucuronate isomerase: BBD34_10445.
Step 2: D-Tagaturonate <=> D-Altronate. Reaction R02555. No gene is listed for this step.
Step 3: D-Altronate <=> 2-Dehydro-3-deoxy-D-gluconate. D-Altronate <=> 2-Dehydro-3-deoxy-D-gluconate + H2O (R01540, EC 4.2.1.7). Catalysed by altronate hydrolase: BBD34_07300.
Step 4: 2-Dehydro-3-deoxy-D-gluconate <=> 2-Dehydro-3-deoxy-6-phospho-D-gluconate. Reaction R01541 (BBD34_10430, BBD34_13785), as in step 4 of module M00061.
Step 5: 2-Dehydro-3-deoxy-6-phospho-D-gluconate <=> Pyruvate + D-Glyceraldehyde 3-phosphate. Reaction R05605 (BBD34_10425, BBD34_13790), as in step 5 of module M00061.

Adenine ribonucleotide degradation, AMP => Urate (module M00958, partly present):
Step 1: AMP <=> IMP. Reaction R00181. No gene is listed for this step.
Step 2: IMP <=> Inosine. IMP + H2O <=> Inosine + Orthophosphate (R01126, EC 3.1.3.5). Catalysed by 5'-nucleotidase: BBD34_12355; 5'/3'-nucleotidase: BBD34_09425.
Step 3: From the substrate of step 1: AMP <=> Adenosine. AMP + H2O <=> Adenosine + Orthophosphate (R00183, EC 3.1.3.5). Catalysed by 5'-nucleotidase: BBD34_12355; 5'/3'-nucleotidase: BBD34_09425.
Step 4: Adenosine <=> Inosine. Adenosine + H2O <=> Inosine + Ammonia (R01560, EC 3.5.4.4). Catalysed by adenosine deaminase CECR1: BBD34_17105.
Step 5: Inosine <=> Hypoxanthine. Inosine + Orthophosphate <=> Hypoxanthine + alpha-D-Ribose 1-phosphate (R01863, EC 2.4.2.1). Catalysed by purine-nucleoside phosphorylase: BBD34_12340.
Step 6: Hypoxanthine <=> Xanthine. Reaction R01768 or R01769. No gene is listed for this step.
Step 7: Xanthine <=> Urate. Reaction R02103 or R02107. No gene is listed for this step.

UDP-MurNAc biosynthesis, Fru-6P => UDP-MurNAc (module M00995, partly present):
Step 1: D-Fructose 6-phosphate <=> D-Glucosamine 6-phosphate. L-Glutamine + D-Fructose 6-phosphate <=> L-Glutamate + D-Glucosamine 6-phosphate (R00768, EC 2.6.1.16). Catalysed by glutamine---fructose-6-phosphate transaminase (isomerizing): BBD34_05735.
Step 2: D-Glucosamine 6-phosphate <=> alpha-D-Glucosamine 1-phosphate. Reaction R02060. No gene is listed for this step.
Step 3: alpha-D-Glucosamine 1-phosphate <=> N-Acetyl-alpha-D-glucosamine 1-phosphate. Reaction R05332. No gene is listed for this step.
Step 4: N-Acetyl-alpha-D-glucosamine 1-phosphate <=> UDP-N-acetyl-alpha-D-glucosamine. Reaction R00416. No gene is listed for this step.
Step 5: UDP-N-acetyl-alpha-D-glucosamine <=> UDP-N-acetyl-3-(1-carboxyvinyl)-D-glucosamine. Phosphoenolpyruvate + UDP-N-acetyl-alpha-D-glucosamine <=> UDP-N-acetyl-3-(1-carboxyvinyl)-D-glucosamine + Orthophosphate (R00660, EC 2.5.1.7). Catalysed by UDP-N-acetylglucosamine 1-carboxyvinyltransferase: BBD34_12435.
Step 6: UDP-N-acetyl-3-(1-carboxyvinyl)-D-glucosamine <=> UDP-N-acetylmuramate. UDP-N-acetylmuramate + NAD+ <=> UDP-N-acetyl-3-(1-carboxyvinyl)-D-glucosamine + NADH + H+ (R03191, EC 1.3.1.98). Catalysed by UDP-N-acetylmuramate dehydrogenase: BBD34_12400. Alternatively: UDP-N-acetylmuramate + NADP+ <=> UDP-N-acetyl-3-(1-carboxyvinyl)-D-glucosamine + NADPH + H+ (R03192, EC 1.3.1.98). Catalysed by UDP-N-acetylmuramate dehydrogenase: BBD34_12400.

Ornithine-ammonia cycle (module M00978, partly present):
Step 1: Ammonia <=> L-Glutamine. ATP + L-Glutamate + Ammonia <=> ADP + Orthophosphate + L-Glutamine (R00253, EC 6.3.1.2). Catalysed by glutamine synthetase: BBD34_15355.
Step 2: L-Glutamine <=> Carbamoyl phosphate. 2 ATP + L-Glutamine + HCO3- + H2O <=> 2 ADP + Orthophosphate + L-Glutamate + Carbamoyl phosphate (R00575, EC 6.3.5.5). Catalysed by carbamoyl-phosphate synthase large subunit: BBD34_18605; carbamoyl-phosphate synthase small subunit: BBD34_18600.
Step 3: Carbamoyl phosphate <=> L-Citrulline. Reaction R01398. No gene is listed for this step.
Step 4: L-Citrulline <=> N-(L-Arginino)succinate. Reaction R01954 (BBD34_08380), as in step 7 of module M00845.
Step 5: N-(L-Arginino)succinate <=> L-Arginine. Reaction R01086 (BBD34_08350), as in step 8 of module M00845.
Step 6: L-Arginine <=> CO2 + Ammonia. Reaction R13308. No gene is listed for this step.

Phenylalanine biosynthesis, chorismate => phenylpyruvate => phenylalanine (module M00024, partly present):
Step 1: Chorismate <=> Prephenate (R01715, EC 5.4.99.5). Catalysed by chorismate mutase: BBD34_18300.
Step 2: Prephenate <=> Phenylpyruvate. Prephenate <=> Phenylpyruvate + H2O + CO2 (R01373, EC 4.2.1.51). Catalysed by prephenate dehydratase: BBD34_18570.
Step 3: Phenylpyruvate <=> L-Phenylalanine. L-Phenylalanine + 2-Oxoglutarate <=> Phenylpyruvate + L-Glutamate (R00694, EC 2.6.1.1, 2.6.1.9). Catalysed by aspartate aminotransferase: BBD34_00465, BBD34_02240, BBD34_12415; histidinol-phosphate aminotransferase: BBD34_16010.

C1-unit interconversion, prokaryotes (module M00140, partly present):
Step 1: Tetrahydrofolate <=> 5,10-Methylenetetrahydrofolate. 5,10-Methylenetetrahydrofolate + Glycine + H2O <=> Tetrahydrofolate + L-Serine (R00945, EC 2.1.2.1). Catalysed by glycine hydroxymethyltransferase: glyA (BBD34_05970).
Step 2: 5,10-Methylenetetrahydrofolate <=> 5,10-Methenyltetrahydrofolate. 5,10-Methylenetetrahydrofolate + NADP+ <=> 5,10-Methenyltetrahydrofolate + NADPH (R01220, EC 1.5.1.5). Catalysed by methylenetetrahydrofolate dehydrogenase (NADP+) / methenyltetrahydrofolate cyclohydrolase: BBD34_08505.
Step 3: 5,10-Methenyltetrahydrofolate <=> 10-Formyltetrahydrofolate. 5,10-Methenyltetrahydrofolate + H2O <=> 10-Formyltetrahydrofolate + H+ (R01655, EC 3.5.4.9). Catalysed by methylenetetrahydrofolate dehydrogenase (NADP+) / methenyltetrahydrofolate cyclohydrolase: BBD34_08505.
Step 4: 10-Formyltetrahydrofolate <=> Tetrahydrofolate. Reaction R00943. No gene is listed for this step.

C4-dicarboxylic acid cycle, phosphoenolpyruvate carboxykinase type (module M00170, partly present):
Step 1: Phosphoenolpyruvate <=> Oxaloacetate. Orthophosphate + Oxaloacetate <=> H2O + Phosphoenolpyruvate + CO2 (R00345, EC 4.1.1.31). Catalysed by phosphoenolpyruvate carboxylase: BBD34_18215.
Step 2: Oxaloacetate <=> L-Aspartate. L-Aspartate + 2-Oxoglutarate <=> Oxaloacetate + L-Glutamate (R00355, EC 2.6.1.1). Catalysed by aspartate aminotransferase: BBD34_00465, BBD34_02240, BBD34_12415.
Step 3: L-Aspartate <=> Oxaloacetate. Reaction R00355 (BBD34_00465, BBD34_02240, BBD34_12415), as in step 2 of module M00170.
Step 4: Oxaloacetate <=> Phosphoenolpyruvate. Reaction R00341 (BBD34_07915), as in step 1 of module M00003.

Assimilatory sulfate reduction, sulfate => H2S (module M00176, partly present):
Step 1: Sulfate <=> Adenylyl sulfate. ATP + Sulfate <=> Diphosphate + Adenylyl sulfate (R00529, EC 2.7.7.4). Catalysed by sulfate adenylyltransferase subunit 1: BBD34_05710; sulfate adenylyltransferase subunit 2: BBD34_05715.
Step 2: Adenylyl sulfate <=> 3'-Phosphoadenylyl sulfate. Reaction R00509. No gene is listed for this step.
